One subsystem of Staphylococcus_aureus_subsp._aureus_str._Newman_SEED_model (yw595/SEED), a genome-scale metabolic model of Staphylococcus aureus subsp. aureus str. Newman: 11 reactions and 11 genes.

reaction | equation | compartment | EC | gene rule | PMID
S-Adenosyl-L-methionine:uroporphyrin-III C-methyltransferase | 2 H+ + Siroheme ⇌ Sirohydrochlorin + Fe2+ | cytosol | 4.99.1.4 | peg.2230 | -
Protoporphyrin ferro-lyase | Protoporphyrin + Fe2+ ⇌ Heme + 2 H+ | cytosol | 4.99.1.1 | peg.1669 | -
L-glutamate-semialdehyde: NADP+ | NADPH + H+ + L-Glutamyl-tRNA-Glu ⇌ NADP + L-Glutamate1-semialdehyde + tRNA-Glu | cytosol | 1.2.1.70 | peg.1517 | -
(S)-4-Amino-5-oxopentanoate 4,5-aminomutase | 5-Aminolevulinate ⇌ L-Glutamate1-semialdehyde | cytosol | 5.4.3.8 | (peg.1512) or (peg.1700) | -
Protoporphyrinogen-IX:oxygen oxidoreductase | 3 O2 + 2 ProtoporphyrinogenIX ⇌ 6 H2O + 2 Protoporphyrin | cytosol | 1.3.3.4 | peg.1668 | -
5-Aminolevulinate hydro-lyase(adding 5-aminolevulinate and | 2 5-Aminolevulinate → 2 H2O + H+ + Porphobilinogen | cytosol | 4.2.1.24 | peg.1513 | -
Porphobilinogen ammonia-lyase (polymerizing) | H2O + 4 Porphobilinogen → 4 NH3 + Hydroxymethylbilane | cytosol | 4.3.1.8 | peg.1515 | -
Hydroxymethylbilane hydro-lyase(cyclizing) | Hydroxymethylbilane ⇌ H2O + UroporphyrinogenIII | cytosol | 4.2.1.75 | peg.1514 | -
Uroporphyrinogen-III carboxy-lyase | 4 H+ + UroporphyrinogenIII ⇌ 4 CO2 + CoproporphyrinogenIII | cytosol | 4.1.1.37 | peg.1670 | -
S-Adenosyl-L-methionine:uroporphyrin-III C-methyltransferase | 2 S-Adenosyl-L-methionine + UroporphyrinogenIII ⇌ 2 S-Adenosyl-homocysteine + 2 H+ + Precorrin 2 | cytosol | 2.1.1.107 | peg.2227 | -
Uroporphyrinogen I carboxy-lyase | 4 H+ + UroporphyrinogenI ⇌ 4 CO2 + CoproporphyrinogenI | cytosol | 4.1.1.37 | peg.1670 | -

Genes: peg.2230, peg.1670, peg.1515, peg.1517, peg.1669, peg.1668, peg.1513, peg.1514, peg.2227, peg.1512, peg.1700

Subsystem: Heme and Siroheme Biosynthesis